filtered-Reactions.tbl (DriesClose/Validation-PaRMMoSaHN): 10-trans-heptadecenoyl-CoA degradation (MFE-dependent, yeast)
Organism: an organism or community that the file does not name
19 reactions and 2 genes.

- CoA + 3-Oxoadipyl-CoA → Acetyl-CoA + Succinyl-CoA in the cytosol. Succinyl-CoA:acetyl-CoA C-acyltransferase (EC 2.3.1.9, 2.3.1.16), encoded by HFBJIN_02335 or HFBJIN_18645.
- Acetyl-CoA + Propionyl-CoA ⇌ CoA + 2-Methylacetoacetyl-CoA in the cytosol. acetyl-CoA:propanoyl-CoA 2-C-acetyltransferase (EC 2.3.1.9, 2.3.1.16), encoded by HFBJIN_02335 or HFBJIN_18645.
- Acetyl-CoA + Butyryl-CoA ⇌ CoA + 3-Oxohexanoyl-CoA in the cytosol. butanoyl-CoA:acetyl-CoA C-butanoyltransferase (EC 2.3.1.9, 2.3.1.16), encoded by HFBJIN_02335 or HFBJIN_18645.
- Acetyl-CoA + Octanoyl-CoA ⇌ CoA + 3-Oxodecanoyl-CoA in the cytosol. Octanoyl-CoA:acetyl-CoA C-acyltransferase (EC 2.3.1.9, 2.3.1.16), encoded by HFBJIN_02335 or HFBJIN_18645.
- Acetyl-CoA + Myristoyl-CoA ⇌ CoA + 3-Oxopalmitoyl-CoA in the cytosol. myristoyl-CoA:acetylCoA C-myristoyltransferase (EC 2.3.1.9, 2.3.1.16), encoded by HFBJIN_02335 or HFBJIN_18645.
- Acetyl-CoA + Decanoyl-CoA ⇌ CoA + 3-Oxododecanoyl-CoA in the cytosol. Decanoyl-CoA:acetyl-CoA C-acyltransferase (EC 2.3.1.9, 2.3.1.16), encoded by HFBJIN_02335 or HFBJIN_18645.
- Acetyl-CoA + Hexanoyl-CoA ⇌ CoA + 3-Oxooctanoyl-CoA in the cytosol. Hexanoyl-CoA:acetyl-CoA C-acyltransferase (EC 2.3.1.9, 2.3.1.16), encoded by HFBJIN_02335 or HFBJIN_18645.
- CoA + Benzoyl acetyl-CoA ⇌ H+ + Acetyl-CoA + Benzoyl-CoA in the cytosol. rxn03796 (EC 2.3.1.9, 2.3.1.16), encoded by HFBJIN_02335 or HFBJIN_18645.
- Acetyl-CoA + Acyl-CoA ⇌ CoA + 3-Oxoacyl-CoA in the cytosol. Acyl-CoA:acetyl-CoA C-acyltransferase (EC 2.3.1.9, 2.3.1.16), encoded by HFBJIN_02335 or HFBJIN_18645.
- Acetyl-CoA + Lauroyl-CoA ⇌ CoA + 3-Oxotetradecanoyl-CoA in the cytosol. Lauroyl-CoA:acetyl-CoA C-acyltransferase (EC 2.3.1.9, 2.3.1.16), encoded by HFBJIN_02335 or HFBJIN_18645.
- Acetyl-CoA + OPC6-CoA ⇌ CoA + 3-Oxo-OPC8-CoA in the cytosol. rxn07681 (EC 2.3.1.9, 2.3.1.16), encoded by HFBJIN_02335 or HFBJIN_18645.
- Acetyl-CoA + OPC4-CoA ⇌ CoA + 3-Oxo-OPC6-CoA in the cytosol. rxn07685 (EC 2.3.1.9, 2.3.1.16), encoded by HFBJIN_02335 or HFBJIN_18645.
- Acetyl-CoA + (+)-7-Isojasmonic acid CoA ⇌ CoA + 3-Oxo-OPC4-CoA in the cytosol. rxn07689 (EC 2.3.1.9, 2.3.1.16), encoded by HFBJIN_02335 or HFBJIN_18645.
- Acetyl-CoA + (4Z,7Z,10Z,13Z,16Z,19Z)-Docosahexaenoyl-CoA ⇌ CoA + (6Z,9Z,12Z,15Z,18Z,21Z)-3-Oxotetracosahexa-6,9,12,15,18,21-enoyl-CoA in the cytosol. rxn07727 (EC 2.3.1.9, 2.3.1.16), encoded by HFBJIN_02335 or HFBJIN_18645.
- Acetyl-CoA + (4Z,7Z,10Z,13Z,16Z)-Docosapentaenoyl-CoA ⇌ CoA + (6Z,9Z,12Z,15Z,18Z)-3-Oxotetracosapenta-6,9,12,15,18-enoyl-CoA in the cytosol. rxn07743 (EC 2.3.1.9, 2.3.1.16), encoded by HFBJIN_02335 or HFBJIN_18645.
- CoA + 7-Methyl-3-oxo-6-octenoyl-CoA ⇌ Acetyl-CoA + 5-Methylhex-4-enoyl-CoA in the cytosol. 7-methyl-3-oxo-6-octenoyl-CoA:acetyl-CoA C-acyltransferase (EC 2.3.1.9, 2.3.1.16), encoded by HFBJIN_02335 or HFBJIN_18645.
- CoA + 5-Methyl-3-oxo-4-hexenoyl-CoA ⇌ H+ + Acetyl-CoA + Dimethylacryloyl-CoA in the cytosol. 3-methylcrotonyl-CoA:acetyl-CoA C-acyltransferase (EC 2.3.1.9, 2.3.1.16), encoded by HFBJIN_02335 or HFBJIN_18645.
- CoA + 3alpha,7alpha-Dihydroxy-5beta-24-oxocholestanoyl-CoA → Propionyl-CoA + Chenodeoxyglycocholoyl-CoA in the cytosol. acetyl-CoA C-acyltransferase, putative / 3-ketoacyl-CoA thiolase, putative (EC 2.3.1.9, 2.3.1.16), encoded by HFBJIN_02335 or HFBJIN_18645.
- CoA + 3-Oxostearoyl-CoA → H+ + Acetyl-CoA + Palmitoyl-CoA in the cytosol. 3-ketoacyl-CoA thiolase (EC 2.3.1.9, 2.3.1.16), encoded by HFBJIN_02335 or HFBJIN_18645.

Genes: HFBJIN_02335, HFBJIN_18645